Carotenoid biosynthesis in an organism or community that the file does not name
Subsystem of Croceibacter_0 (cgj-tang/MAMBO_MCMC_run), a genome-scale metabolic model of an organism or community that the file does not name. It holds 3 reactions and 1 gene.
The model file names no subsystems; reactions are grouped by the subsystem or pathway that their identifiers have in BiGG, VMH, KEGG or MetaCyc, so a group may be only a fragment of its pathway.

1. Geranylgeranyl-diphosphate:geranylgeranyl-diphosphate, EC 2.5.1.32, 2.5.1.99
   2 Geranylgeranyl diphosphate -> PPi + Prephytoene diphosphate  (cytosol_0)
   Genes: kb|g.381.peg.489

2. prephytoene diphosphate:geranylgeranyl-diphosphate, EC 2.5.1.32
   Prephytoene diphosphate -> PPi + Phytoene  (cytosol_0)
   Genes: kb|g.381.peg.489

3. prephytoene diphosphate:geranylgeranyl-diphosphate, EC 2.5.1.32
   Prephytoene diphosphate -> PPi + 15-cis-Phytoene  (cytosol_0)
   Genes: kb|g.381.peg.489